A KEGG organism pathway
Organism: Phenylobacterium sp. NIBR 498073 (Prokaryotes > Bacteria > Alphaproteobacteria > Phenylobacterium)
The steps and any description are KEGG's general ones. This genome's genes are matched to them by orthology.
Only part of this genome's gene assignments is listed here. (part 4 of 4)

Further reactions
  2-Oxoglutarate <=> Succinyl-CoA. 2-Oxoglutarate + CoA + NAD+ <=> Succinyl-CoA + CO2 + NADH + H+ (R08549, EC 1.2.1.105). Catalysed by dihydrolipoyl dehydrogenase: lpdA; 2-oxoglutarate dehydrogenase E2 component (dihydrolipoamide succinyltransferase): odhB.
  D-Glutamate <=> D-Glutamine. D-Glutamine + H2O <=> D-Glutamate + Ammonia (R01579, EC 3.5.1.2). Catalysed by glutaminase: glsA; phosphoribosylformylglycinamidine synthase subunit PurQ / glutaminase: purQ.
  2-Hydroxy-2,4-pentadienoate <=> 2-Hydroxy-6-oxonona-2,4-diene-1,9-dioate. 2-Hydroxy-2,4-pentadienoate + Succinate <=> 2-Hydroxy-6-oxonona-2,4-diene-1,9-dioate + H2O (R02603, EC 3.7.1.14). Catalysed by 2-hydroxy-6-oxonona-2,4-dienedioate hydrolase: O4N75_11985.
  (S)-3-Hydroxyisobutyrate <=> (S)-Methylmalonate semialdehyde. (S)-3-Hydroxyisobutyrate + NAD+ <=> (S)-Methylmalonate semialdehyde + NADH + H+ (R05066, EC 1.1.1.31). Catalysed by 3-hydroxyisobutyrate dehydrogenase: mmsB (O4N75_12555).
  Phenylpyruvate <=> 2-Hydroxyphenylacetate. Phenylpyruvate + Oxygen <=> 2-Hydroxyphenylacetate + CO2 (R01372, EC 1.13.11.27). Catalysed by 4-hydroxyphenylpyruvate dioxygenase: hppD.
  L-Phenylalanine <=> 2-Phenylacetamide. L-Phenylalanine + Oxygen <=> 2-Phenylacetamide + CO2 (R00698, EC 1.11.1.21). Catalysed by catalase-peroxidase: katG (O4N75_08295).
  L-Phenylalanine <=> L-Tyrosine. Tetrahydrobiopterin + L-Phenylalanine + Oxygen <=> Dihydrobiopterin + L-Tyrosine + H2O (R01795, EC 1.14.16.1). Catalysed by phenylalanine-4-hydroxylase: phhA (O4N75_11345).
  Mandelonitrile <=> Prunasin. Prunasin + H2O <=> Mandelonitrile + D-Glucose (R02558, EC 3.2.1.21). Catalysed by beta-glucosidase: O4N75_08815.
  Prunasin <=> Amygdalin. Prunasin + D-Glucose <=> Amygdalin + H2O (R02985, EC 3.2.1.21). Catalysed by beta-glucosidase: O4N75_08815.
  Quercetin <=> Isoquercitrin. Isoquercitrin + H2O <=> Quercetin + beta-D-Glucose (R13065, EC 3.2.1.21). Catalysed by beta-glucosidase: O4N75_08815.
  4-Coumaryl alcohol <=> p-Hydroxyphenyl lignin (R04007, EC 1.11.1.21). Catalysed by catalase-peroxidase: katG.
  Coniferyl alcohol <=> Guaiacyl lignin (R02596, EC 1.11.1.21). Catalysed by catalase-peroxidase: katG.
  Sinapyl alcohol <=> Syringyl lignin (R03919, EC 1.11.1.21). Catalysed by catalase-peroxidase: katG.
  Itaconate <=> Itaconyl-CoA. ATP + Itaconate + CoA <=> ADP + Orthophosphate + Itaconyl-CoA (R02404, EC 6.2.1.5). Catalysed by succinyl-CoA synthetase alpha subunit: sucD; succinyl-CoA synthetase beta subunit: sucC.
  GTP <=> GMP. GTP + H2O <=> GMP + Diphosphate (R00426, EC 3.6.1.9). Catalysed by nucleoside triphosphate diphosphatase: mazG.
  GTP <=> Guanosine 3'-diphosphate 5'-triphosphate. ATP + GTP <=> AMP + Guanosine 3'-diphosphate 5'-triphosphate (R00429, EC 2.7.6.5). Catalysed by GTP diphosphokinase / guanosine-3',5'-bis(diphosphate) 3'-diphosphatase: O4N75_13770.
  Guanosine 3',5'-bis(diphosphate) <=> GDP. Guanosine 3',5'-bis(diphosphate) + H2O <=> GDP + Diphosphate (R00336, EC 3.1.7.2). Catalysed by GTP diphosphokinase / guanosine-3',5'-bis(diphosphate) 3'-diphosphatase: O4N75_13770.
  GDP <=> GTP. GTP + Pyruvate <=> GDP + Phosphoenolpyruvate (R00430, EC 2.7.1.40). Catalysed by pyruvate kinase: pyk.
  Xanthosine 5'-phosphate <=> Xanthosine. Xanthosine 5'-phosphate + H2O <=> Xanthosine + Orthophosphate (R02719, EC 3.1.3.5). Catalysed by 5'/3'-nucleotidase: surE.
  dGTP <=> dGMP. dGTP + H2O <=> dGMP + Diphosphate (R01855, EC 3.6.1.-). Catalysed by XTP/dITP diphosphohydrolase: rdgB (O4N75_01175).
  Deoxyguanosine <=> dGMP. dGMP + H2O <=> Deoxyguanosine + Orthophosphate (R01968, EC 3.1.3.5, 3.1.3.89). Catalysed by 5'/3'-nucleotidase: surE; 5'-nucleotidase: O4N75_11130.
  Tetrahydrofolate <=> 10-Formyltetrahydrofolate. 10-Formyltetrahydrofolate + H2O <=> Formate + Tetrahydrofolate (R00944, EC 3.5.1.10). Catalysed by formyltetrahydrofolate deformylase: purU (O4N75_01995).
  Tetrahydrofolate <=> 10-Formyltetrahydrofolate. L-Methionyl-tRNA + 10-Formyltetrahydrofolate <=> Tetrahydrofolate + N-Formylmethionyl-tRNA (R03940, EC 2.1.2.9). Catalysed by methionyl-tRNA formyltransferase: fmt (O4N75_03505).
  Thiosulfate <=> Sulfite. Thiosulfate + Cyanide ion <=> Sulfite + Thiocyanate (R01931, EC 2.8.1.1). Catalysed by thiosulfate/3-mercaptopyruvate sulfurtransferase: sseA.
  Adenosine <=> Adenine. Adenosine + Orthophosphate <=> Adenine + alpha-D-Ribose 1-phosphate (R01561, EC 2.4.2.1). Catalysed by purine-nucleoside/S-methyl-5'-thioadenosine phosphorylase / adenosine deaminase: pgeF.
  ATP <=> AMP. ATP + H2O <=> AMP + Diphosphate (R00087, EC 3.6.1.9). Catalysed by nucleoside triphosphate diphosphatase: mazG.
  dATP <=> dADP. dATP + Pyruvate <=> dADP + Phosphoenolpyruvate (R01138, EC 2.7.1.40). Catalysed by pyruvate kinase: pyk.
  dAMP <=> Deoxyadenosine. dAMP + H2O <=> Deoxyadenosine + Orthophosphate (R02088, EC 3.1.3.5, 3.1.3.89). Catalysed by 5'/3'-nucleotidase: surE; 5'-nucleotidase: O4N75_11130.
  Methanesulfonic acid <=> Sulfite. Methanesulfonic acid + Reduced FMN + Oxygen <=> FMN + Sulfite + H2O + Formaldehyde (R10206, EC 1.14.14.34, 1.14.14.5). Catalysed by alkanesulfonate monooxygenase: ssuD (O4N75_01310).
  Cob(I)yrinate a,c diamide <=> Adenosyl cobyrinate a,c diamide. Cob(I)yrinate a,c diamide + ATP <=> Adenosyl cobyrinate a,c diamide + Triphosphate (R05220, EC 2.5.1.17). Catalysed by cob(I)alamin adenosyltransferase: cobO.
  Dimethylallyl diphosphate <=> tRNA containing 6-isopentenyladenosine. Dimethylallyl diphosphate + tRNA adenine <=> Diphosphate + tRNA containing 6-isopentenyladenosine (R01122, EC 2.5.1.75). Catalysed by tRNA dimethylallyltransferase: miaA (O4N75_17415).
  D-Fructose 1-phosphate <=> Glycerone phosphate. D-Fructose 1-phosphate <=> Glycerone phosphate + D-Glyceraldehyde (R02568, EC 4.1.2.13). Catalysed by fructose-bisphosphate aldolase, class II: fba.
  D-Mannose <=> D-Mannose 6-phosphate. Protein N(pi)-phospho-L-histidine + D-Mannose <=> Protein histidine + D-Mannose 6-phosphate (R02630, EC 2.7.1.191). Catalysed by mannose PTS system EIIA component: O4N75_01365.
  beta-D-Glucose <=> beta-D-Glucose 6-phosphate. ATP + beta-D-Glucose <=> ADP + beta-D-Glucose 6-phosphate (R01600, EC 2.7.1.2). Catalysed by glucokinase: glk.
  CTP <=> CMP. CTP + H2O <=> CMP + Diphosphate (R00515, EC 3.6.1.9). Catalysed by nucleoside triphosphate diphosphatase: mazG.
  CMP <=> Cytidine. CMP + H2O <=> Cytidine + Orthophosphate (R00511, EC 3.1.3.5). Catalysed by 5'/3'-nucleotidase: surE.
  CDP <=> CMP. ATP + CMP <=> ADP + CDP (R00512, EC 2.7.4.25). Catalysed by CMP/dCMP kinase: cmk (O4N75_02235).
  dUDP <=> dUMP. ATP + dUMP <=> ADP + dUDP (R02098, EC 2.7.4.9). Catalysed by dTMP kinase: tmk.
  L-Serine <=> Dehydroalanine. L-Serine <=> Dehydroalanine + H2O (R00590, EC 4.3.1.17). Catalysed by L-serine dehydratase: O4N75_19980.
  L-Serine <=> 5,10-Methylenetetrahydromethanopterin. L-Serine + 5,6,7,8-Tetrahydromethanopterin <=> 5,10-Methylenetetrahydromethanopterin + Glycine + H2O (R09099, EC 2.1.2.1). Catalysed by glycine hydroxymethyltransferase: glyA.
  Chitobiose <=> N-Acetyl-D-glucosamine. Chitobiose + H2O <=> 2 N-Acetyl-D-glucosamine (R00022, EC 3.2.1.52). Catalysed by beta-N-acetylhexosaminidase: nagZ (O4N75_10405).
  Uroporphyrinogen I <=> Coproporphyrinogen I. Uroporphyrinogen I <=> Coproporphyrinogen I + 4 CO2 (R04972, EC 4.1.1.37). Catalysed by uroporphyrinogen decarboxylase: hemE.
  Heme <=> Heme O. Heme + H2O + trans,trans-Farnesyl diphosphate <=> Heme O + Diphosphate (R07411, EC 2.5.1.141). Catalysed by heme o synthase: cyoE (O4N75_04965).
  Heme O <=> Heme A. Heme O + H2O + 2 Acceptor <=> Heme A + 2 Reduced acceptor (R07412, EC 1.17.99.9). Catalysed by heme a synthase: O4N75_12445.
  Hydroxyproline <=> L-1-Pyrroline-3-hydroxy-5-carboxylate. Hydroxyproline + NAD+ <=> L-1-Pyrroline-3-hydroxy-5-carboxylate + NADH + H+ (R03291, EC 1.5.1.2). Catalysed by pyrroline-5-carboxylate reductase: proC.
  Hydroxyproline <=> L-1-Pyrroline-3-hydroxy-5-carboxylate. Hydroxyproline + NADP+ <=> L-1-Pyrroline-3-hydroxy-5-carboxylate + NADPH + H+ (R03293, EC 1.5.1.2). Catalysed by pyrroline-5-carboxylate reductase: proC.
  UMP <=> UTP. UTP + H2O <=> UMP + Diphosphate (R00662, EC 3.6.1.9). Catalysed by nucleoside triphosphate diphosphatase: mazG.
  UMP <=> Uridine. UMP + H2O <=> Uridine + Orthophosphate (R00963, EC 3.1.3.5). Catalysed by 5'/3'-nucleotidase: surE.
  Menaquinone <=> Menaquinol. Menaquinone + H+ + NADH <=> Menaquinol + NAD+ (R02964, EC 1.6.5.2). Catalysed by NAD(P)H dehydrogenase (quinone): wrbA (O4N75_05110).
  Links Ubiquinol and Ubiquinone. 2 Ubiquinol + Oxygen + 4 H+ <=> 2 Ubiquinone + 2 H2O + 4 H+ (R11325, EC 7.1.1.7). Catalysed by cytochrome bd ubiquinol oxidase subunit II: cydB (O4N75_08860).
  Links Ubiquinol and Ubiquinone. 2 Ubiquinol + Oxygen + 8 H+ <=> 2 Ubiquinone + 2 H2O + 8 H+ (R11335, EC 7.1.1.3). Catalysed by cytochrome o ubiquinol oxidase subunit II: cyoA (O4N75_09715); cytochrome o ubiquinol oxidase subunit I: cyoB (O4N75_09720).
  UDP-N-acetylmuramoyl-L-alanyl-gamma-D-glutamyl-meso-2,6-diaminopimelate <=> UDP-N-acetylmuramoyl-L-alanyl-D-glutamyl-6-carboxy-L-lysyl-D-alanyl-D-alanine. ATP + UDP-N-acetylmuramoyl-L-alanyl-gamma-D-glutamyl-meso-2,6-diaminopimelate + D-Alanyl-D-alanine <=> ADP + Orthophosphate + UDP-N-acetylmuramoyl-L-alanyl-D-glutamyl-6-carboxy-L-lysyl-D-alanyl-D-alanine (R04617, EC 6.3.2.10). Catalysed by UDP-N-acetylmuramoyl-tripeptide--D-alanyl-D-alanine ligase: murF (O4N75_09210).
  Undecaprenyl-diphospho-N-acetylmuramoyl-L-alanyl-D-glutamyl-meso-2,6-diaminopimeloyl-D-alanyl-D-alanine <=> Undecaprenyl-diphospho-N-acetylmuramoyl-(N-acetylglucosamine)-L-alanyl-D-glutamyl-meso-2,6-diaminopimeloyl-D-alanyl-D-alanine. Undecaprenyl-diphospho-N-acetylmuramoyl-L-alanyl-D-glutamyl-meso-2,6-diaminopimeloyl-D-alanyl-D-alanine + UDP-N-acetyl-alpha-D-glucosamine <=> Undecaprenyl-diphospho-N-acetylmuramoyl-(N-acetylglucosamine)-L-alanyl-D-glutamyl-meso-2,6-diaminopimeloyl-D-alanyl-D-alanine + UDP (R05032, EC 2.4.1.227). Catalysed by UDP-N-acetylglucosamine--N-acetylmuramyl-(pentapeptide) pyrophosphoryl-undecaprenol N-acetylglucosamine transferase: murG (O4N75_09235).
  UDP-glucose <=> D-Glucose 1-phosphate. UDP-glucose + H2O <=> UMP + D-Glucose 1-phosphate (R00287, EC 3.6.1.9). Catalysed by nucleoside triphosphate diphosphatase: mazG.
  alpha,alpha'-Trehalose 6-phosphate <=> alpha,alpha-Trehalose. alpha,alpha'-Trehalose 6-phosphate + H2O <=> alpha,alpha-Trehalose + Orthophosphate (R02778, EC 3.1.3.12). Catalysed by trehalose 6-phosphate phosphatase: otsB (O4N75_20705).
  Cellobiose <=> D-Glucose. Cellobiose + H2O <=> 2 D-Glucose (R00306, EC 3.2.1.21). Catalysed by beta-glucosidase: O4N75_08815.
  Cellodextrin <=> Cellobiose. Cellodextrin + (n-2) H2O <=> (n-2) D-Glucose + Cellobiose (R02887, EC 3.2.1.21). Catalysed by beta-glucosidase: O4N75_08815.
  beta-D-Glucoside <=> D-Glucose. beta-D-Glucoside + H2O <=> D-Glucose + ROH (R03527, EC 3.2.1.21). Catalysed by beta-glucosidase: O4N75_08815.
  O-Succinyl-L-homoserine <=> L-Homocysteine. O-Succinyl-L-homoserine + Hydrogen sulfide <=> L-Homocysteine + Succinate (R01288, EC 2.5.1.-). Catalysed by O-succinylhomoserine sulfhydrylase: metZ (O4N75_04705).
  L-Formylkynurenine <=> Formylanthranilate. L-Formylkynurenine + H2O <=> Formylanthranilate + L-Alanine (R03936, EC 3.7.1.3). Catalysed by kynureninase: kynU.
  Anthranilate <=> L-Kynurenine. L-Kynurenine + H2O <=> Anthranilate + L-Alanine (R00987, EC 3.7.1.3). Catalysed by kynureninase: kynU.
  3-Hydroxyanthranilate <=> Cinnavalininate. 2 3-Hydroxyanthranilate + 4 Oxygen <=> Cinnavalininate + 2 Superoxide + 2 Hydrogen peroxide + 2 H+ (R02670, EC 1.11.1.21). Catalysed by catalase-peroxidase: katG.
  Nicotinate D-ribonucleotide <=> Nicotinate. Nicotinate D-ribonucleotide + Diphosphate + ADP + Orthophosphate <=> Nicotinate + 5-Phospho-alpha-D-ribose 1-diphosphate + ATP + H2O + H+ (R01724, EC 6.3.4.21). Catalysed by nicotinate phosphoribosyltransferase: pncB (O4N75_11730).
  Nicotinate <=> Nicotinamide. Nicotinamide + H2O <=> Nicotinate + Ammonia (R01268, EC 3.5.1.19). Catalysed by nicotinamidase/pyrazinamidase: pncA (O4N75_11075).
  Nicotinate D-ribonucleotide <=> Deamino-NAD+. Deamino-NAD+ + H2O <=> AMP + Nicotinate D-ribonucleotide (R03004, EC 3.6.1.22, 3.6.1.9). Catalysed by NAD+ diphosphatase: nudC (O4N75_19905); nucleoside triphosphate diphosphatase: mazG.
  Nicotinate D-ribonucleotide <=> Nicotinate D-ribonucleoside. Nicotinate D-ribonucleotide + H2O <=> Nicotinate D-ribonucleoside + Orthophosphate (R03346, EC 3.1.3.5). Catalysed by 5'/3'-nucleotidase: surE.
  dGDP <=> dGTP. dGTP + Pyruvate <=> dGDP + Phosphoenolpyruvate (R01858, EC 2.7.1.40). Catalysed by pyruvate kinase: pyk.
  dGDP <=> dGMP. ATP + dGMP <=> ADP + dGDP (R02090, EC 2.7.4.8). Catalysed by guanylate kinase: gmk.
  dCDP <=> dCMP. ATP + dCMP <=> ADP + dCDP (R01665, EC 2.7.4.25). Catalysed by CMP/dCMP kinase: cmk.
  L-Alanine <=> Pyruvate. L-Alanine + NAD+ + H2O <=> Pyruvate + Ammonia + NADH + H+ (R00396, EC 1.4.1.1). Catalysed by alanine dehydrogenase: ald (O4N75_02640).
  L-Alanine <=> D-Alanine (R00401, EC 5.1.1.1). Catalysed by alanine racemase: alr (O4N75_11405), alr (O4N75_11510).
  Indole <=> L-Tryptophan. L-Serine + Indole <=> L-Tryptophan + H2O (R00674, EC 4.2.1.20). Catalysed by tryptophan synthase alpha chain: trpA.
  Pyridoxal phosphate <=> Pyridoxamine phosphate. Pyridoxamine phosphate + H2O + Oxygen <=> Pyridoxal phosphate + Ammonia + Hydrogen peroxide (R00277, EC 1.4.3.5). Catalysed by pyridoxamine 5'-phosphate oxidase: pdxH.
  O-Phospho-L-serine <=> L-Cysteine. O-Phospho-L-serine + Hydrogen sulfide <=> L-Cysteine + Orthophosphate (R07274, EC 2.5.1.47). Catalysed by cysteine synthase: O4N75_12315.
  dTTP <=> dTMP. dTTP + H2O <=> dTMP + Diphosphate (R11323, EC 3.6.1.9). Catalysed by nucleoside triphosphate diphosphatase: mazG.
  Thymidine <=> dTMP. dTMP + H2O <=> Thymidine + Orthophosphate (R01569, EC 3.1.3.5, 3.1.3.89). Catalysed by 5'/3'-nucleotidase: surE; 5'-nucleotidase: O4N75_11130.
  7,8-Diaminononanoate <=> 8-Amino-7-(carboxyamino)nonanoate. 7,8-Diaminononanoate + CO2 <=> 8-Amino-7-(carboxyamino)nonanoate (R12933, EC 6.3.3.3). Catalysed by dethiobiotin synthetase: bioD.
  Tetrahydrobiopterin <=> 4a-Hydroxytetrahydrobiopterin. L-Phenylalanine + Tetrahydrobiopterin + Oxygen <=> L-Tyrosine + 4a-Hydroxytetrahydrobiopterin (R07211, EC 1.14.16.1). Catalysed by phenylalanine-4-hydroxylase: phhA.
  Naringenin <=> Naringenin 7-O-beta-D-glucoside. Naringenin 7-O-beta-D-glucoside + H2O <=> Naringenin + beta-D-Glucose (R13081, EC 3.2.1.21). Catalysed by beta-glucosidase: O4N75_08815.
  (S)-4-Hydroxymandelonitrile <=> Dhurrin. Dhurrin + H2O <=> (S)-4-Hydroxymandelonitrile + beta-D-Glucose (R10035, EC 3.2.1.21). Catalysed by beta-glucosidase: O4N75_08815.
  S-(Hydroxymethyl)glutathione <=> S-Formylglutathione. S-(Hydroxymethyl)glutathione + NAD+ <=> S-Formylglutathione + NADH + H+ (R06983, EC 1.1.1.284). Catalysed by S-(hydroxymethyl)glutathione dehydrogenase / alcohol dehydrogenase: O4N75_04170, O4N75_17570.
  S-Formylglutathione <=> Formate. S-Formylglutathione + H2O <=> Formate + Glutathione (R00527, EC 3.1.2.12). Catalysed by S-formylglutathione hydrolase: fghA (O4N75_04100).
  Propanoate <=> Propanoyl-CoA. ATP + Propanoate + CoA <=> AMP + Diphosphate + Propanoyl-CoA (R00925, EC 6.2.1.1). Catalysed by acetyl-CoA synthetase: acs.
  N-Carbamoylputrescine <=> Putrescine. N-Carbamoylputrescine + H2O <=> Putrescine + CO2 + Ammonia (R01152, EC 3.5.1.53). Catalysed by N-carbamoylputrescine amidase: aguB (O4N75_20330).
  3,4-Dihydroxymandelaldehyde <=> 3,4-Dihydroxyphenylethyleneglycol. 3,4-Dihydroxyphenylethyleneglycol + NAD+ <=> 3,4-Dihydroxymandelaldehyde + NADH + H+ (R04880, EC 1.1.1.1). Catalysed by S-(hydroxymethyl)glutathione dehydrogenase / alcohol dehydrogenase: O4N75_04170, O4N75_17570.
  L-Glutamate 5-semialdehyde <=> L-Glutamate. L-Glutamate 5-semialdehyde + NAD+ + H2O <=> L-Glutamate + NADH + H+ (R00245, EC 1.2.1.88). Catalysed by RHH-type transcriptional regulator, proline utilization regulon repressor / proline dehydrogenase / delta 1-pyrroline-5-carboxylate dehydrogenase: putA.
  3'-Phosphoadenylyl sulfate <=> Adenylyl sulfate. 3'-Phosphoadenylyl sulfate + H2O <=> Adenylyl sulfate + Orthophosphate (R00508, EC 3.1.3.7). Catalysed by 3'(2'), 5'-bisphosphate nucleotidase: cysQ (O4N75_02760).
  sn-Glycerol 3-phosphate <=> Glycerol. ATP + Glycerol <=> ADP + sn-Glycerol 3-phosphate (R00847, EC 2.7.1.30). Catalysed by glycerol kinase: glpK (O4N75_14850).
  sn-Glycerol 3-phosphate <=> 1-Acyl-sn-glycerol 3-phosphate. Acyl phosphate + sn-Glycerol 3-phosphate <=> 1-Acyl-sn-glycerol 3-phosphate + Orthophosphate (R12241, EC 2.3.1.275). Catalysed by acyl phosphate:glycerol-3-phosphate acyltransferase: plsY (O4N75_14115).
  N-Acetyl-D-glucosamine 6-phosphate <=> D-Glucosamine 6-phosphate. N-Acetyl-D-glucosamine 6-phosphate + H2O <=> D-Glucosamine 6-phosphate + Acetate (R02059, EC 3.5.1.25). Catalysed by N-acetylglucosamine-6-phosphate deacetylase: nagA (O4N75_15525).
  CDP-diacylglycerol <=> Phosphatidylglycerophosphate. CDP-diacylglycerol + sn-Glycerol 3-phosphate <=> CMP + Phosphatidylglycerophosphate (R01801, EC 2.7.8.5). Catalysed by CDP-diacylglycerol---glycerol-3-phosphate 3-phosphatidyltransferase: pgsA (O4N75_06250).
  D-Glucose 6-phosphate <=> D-Glucose. ATP + D-Glucose <=> ADP + D-Glucose 6-phosphate (R00299, EC 2.7.1.2). Catalysed by glucokinase: glk.
  D-Glucose 6-phosphate <=> D-Fructose 6-phosphate (R00771, EC 5.3.1.9). Catalysed by glucose-6-phosphate isomerase: pgi.
  Glutathione <=> Cys-Gly. Glutathione + H2O <=> Cys-Gly + L-Glutamate (R00494, EC 3.4.19.13). Catalysed by gamma-glutamyltranspeptidase / glutathione hydrolase: ggt (O4N75_04825), ggt (O4N75_19040).
  Cys-Gly <=> Glycine + L-Cysteine. Cys-Gly + H2O <=> L-Cysteine + Glycine (R00899, EC 3.4.11.2). Catalysed by aminopeptidase N: pepN (O4N75_07060).
  Glutathione <=> (5-L-Glutamyl)-L-amino acid. Glutathione + L-Amino acid <=> Cys-Gly + (5-L-Glutamyl)-L-amino acid (R01262, EC 2.3.2.2). Catalysed by gamma-glutamyltranspeptidase / glutathione hydrolase: ggt.
  R-S-Glutathione <=> R-S-Cysteinylglycine. R-S-Glutathione + H2O <=> R-S-Cysteinylglycine + L-Glutamate (R03916, EC 2.3.2.2). Catalysed by gamma-glutamyltranspeptidase / glutathione hydrolase: ggt.
  R-S-Cysteinylglycine <=> S-Substituted L-cysteine. R-S-Cysteinylglycine + H2O <=> S-Substituted L-cysteine + Glycine (R04951, EC 3.4.11.2). Catalysed by aminopeptidase N: pepN.
  Glutathione disulfide <=> Glutathione. 2 Glutathione + NADP+ <=> Glutathione disulfide + NADPH + H+ (R00115, EC 1.8.1.7). Catalysed by glutathione reductase (NADPH): gor (O4N75_10290).
  Glutathione <=> 5-Oxoproline + Cys-Gly. Glutathione <=> Cys-Gly + 5-Oxoproline (R11861, EC 4.3.2.7). Catalysed by glutathione-specific gamma-glutamylcyclotransferase: O4N75_18425.
  Peptide <=> L-Proline. Peptide + H2O <=> L-Proline + Peptide (R00135, EC 3.4.11.5). Catalysed by proline iminopeptidase: pip (O4N75_09555).
  4-Hydroxy-2-oxoglutarate <=> Glyoxylate. 4-Hydroxy-2-oxoglutarate <=> Pyruvate + Glyoxylate (R00470, EC 4.1.3.42). Catalysed by 2-dehydro-3-deoxyphosphogluconate aldolase / (4S)-4-hydroxy-2-oxoglutarate aldolase: eda.
  L-Asparagine <=> L-Aspartate. L-Asparagine + H2O <=> L-Aspartate + Ammonia (R00485, EC 3.5.1.1). Catalysed by L-asparaginase / beta-aspartyl-peptidase: O4N75_05830.
  L-Asparagine <=> L-Aspartate. ATP + L-Aspartate + L-Glutamine + H2O <=> AMP + Diphosphate + L-Asparagine + L-Glutamate (R00578, EC 6.3.5.4). Catalysed by asparagine synthase (glutamine-hydrolysing): asnB (O4N75_06300).
  ITP <=> IMP. ITP + H2O <=> IMP + Diphosphate (R00720, EC 3.6.1.66). Catalysed by XTP/dITP diphosphohydrolase: rdgB; nucleoside triphosphate diphosphatase: mazG.
  ITP <=> IDP. ATP + IDP <=> ADP + ITP (R00722, EC 2.7.4.6). Catalysed by nucleoside-diphosphate kinase: ndk.
  Ethanol <=> Acetaldehyde. Ethanol + NAD+ <=> Acetaldehyde + NADH + H+ (R00754, EC 1.1.1.1). Catalysed by S-(hydroxymethyl)glutathione dehydrogenase / alcohol dehydrogenase: O4N75_04170, O4N75_17570.
  Butanal <=> Butanoyl-CoA. Butanal + CoA + NAD+ <=> Butanoyl-CoA + NADH + H+ (R01172, EC 1.2.1.10). Catalysed by acetaldehyde dehydrogenase: O4N75_11975.
  Cob(I)alamin <=> Cobamide coenzyme. ATP + Cob(I)alamin <=> Triphosphate + Cobamide coenzyme (R01492, EC 2.5.1.17). Catalysed by cob(I)alamin adenosyltransferase: cobO.
  Deoxycytidine <=> dCMP. dCMP + H2O <=> Deoxycytidine + Orthophosphate (R01664, EC 3.1.3.5, 3.1.3.89). Catalysed by 5'/3'-nucleotidase: surE; 5'-nucleotidase: O4N75_11130.
  Pyridoxal <=> Pyridoxamine. Pyridoxamine + H2O + Oxygen <=> Pyridoxal + Ammonia + Hydrogen peroxide (R01710, EC 1.4.3.5). Catalysed by pyridoxamine 5'-phosphate oxidase: pdxH.
  Pyridoxal <=> Pyridoxine. Pyridoxine + Oxygen <=> Pyridoxal + Hydrogen peroxide (R01711, EC 1.4.3.5). Catalysed by pyridoxamine 5'-phosphate oxidase: pdxH.
  (R)-S-Lactoylglutathione <=> (R)-Lactate. (R)-S-Lactoylglutathione + H2O <=> Glutathione + (R)-Lactate (R01736, EC 3.1.2.6). Catalysed by hydroxyacylglutathione hydrolase: O4N75_13890.
  Nicotinamide-beta-riboside <=> Nicotinamide D-ribonucleotide. Nicotinamide D-ribonucleotide + H2O <=> Nicotinamide-beta-riboside + Orthophosphate (R02323, EC 3.1.3.5). Catalysed by 5'/3'-nucleotidase: surE.
  Nicotinamide D-ribonucleotide <=> NAD+. NAD+ + H2O <=> AMP + Nicotinamide D-ribonucleotide (R00103, EC 3.6.1.22, 3.6.1.9). Catalysed by NAD+ diphosphatase: nudC; nucleoside triphosphate diphosphatase: mazG.
  Deoxyuridine <=> dUMP. dUMP + H2O <=> Deoxyuridine + Orthophosphate (R02102, EC 3.1.3.5, 3.1.3.89). Catalysed by 5'/3'-nucleotidase: surE; 5'-nucleotidase: O4N75_11130.
  beta-D-Fructose 6-phosphate <=> alpha-D-Glucose 6-phosphate. alpha-D-Glucose 6-phosphate <=> beta-D-Fructose 6-phosphate (R02740, EC 5.3.1.9). Catalysed by glucose-6-phosphate isomerase: pgi.
  (3R)-3-Hydroxyacyl-[acyl-carrier protein] <=> trans-2,3-Dehydroacyl-[acyl-carrier protein]. (3R)-3-Hydroxyacyl-[acyl-carrier protein] <=> trans-2,3-Dehydroacyl-[acyl-carrier protein] + H2O (R10208, EC 4.2.1.59). Catalysed by 3-hydroxyacyl-[acyl-carrier protein] dehydratase / trans-2-decenoyl-[acyl-carrier protein] isomerase: fabA; 3-hydroxyacyl-[acyl-carrier-protein] dehydratase: fabZ.
  UDP-N-acetylmuramoyl-L-alanine <=> UDP-N-acetylmuramoyl-L-alanyl-D-glutamate. ATP + UDP-N-acetylmuramoyl-L-alanine + D-Glutamate <=> ADP + Orthophosphate + UDP-N-acetylmuramoyl-L-alanyl-D-glutamate (R02783, EC 6.3.2.9). Catalysed by UDP-N-acetylmuramoylalanine--D-glutamate ligase: murD (O4N75_09220).
  UDP-N-acetylmuramoyl-L-alanyl-gamma-D-glutamyl-L-lysine <=> UDPMurNAc(oyl-L-Ala-D-gamma-Glu-L-Lys-D-Ala-D-Ala). ATP + UDP-N-acetylmuramoyl-L-alanyl-gamma-D-glutamyl-L-lysine + D-Alanyl-D-alanine <=> ADP + Orthophosphate + UDPMurNAc(oyl-L-Ala-D-gamma-Glu-L-Lys-D-Ala-D-Ala) (R04573, EC 6.3.2.10). Catalysed by UDP-N-acetylmuramoyl-tripeptide--D-alanyl-D-alanine ligase: murF.
  MurAc(oyl-L-Ala-D-gamma-Glu-L-Lys-D-Ala-D-Ala)-diphospho-undecaprenol <=> Undecaprenyl-diphospho-N-acetylmuramoyl-(N-acetylglucosamine)-L-alanyl-gamma-D-glutamyl-L-lysyl-D-alanyl-D-alanine. MurAc(oyl-L-Ala-D-gamma-Glu-L-Lys-D-Ala-D-Ala)-diphospho-undecaprenol + UDP-N-acetyl-alpha-D-glucosamine <=> Undecaprenyl-diphospho-N-acetylmuramoyl-(N-acetylglucosamine)-L-alanyl-gamma-D-glutamyl-L-lysyl-D-alanyl-D-alanine + UDP (R05662, EC 2.4.1.227). Catalysed by UDP-N-acetylglucosamine--N-acetylmuramyl-(pentapeptide) pyrophosphoryl-undecaprenol N-acetylglucosamine transferase: murG.
  XTP <=> Xanthosine 5'-phosphate. XTP + H2O <=> Xanthosine 5'-phosphate + Diphosphate (R02720, EC 3.6.1.66). Catalysed by XTP/dITP diphosphohydrolase: rdgB.
  UDP-N-acetylmuramoyl-L-alanine <=> UDP-N-acetylmuramate. ATP + UDP-N-acetylmuramate + L-Alanine <=> ADP + Orthophosphate + UDP-N-acetylmuramoyl-L-alanine (R03193, EC 6.3.2.8). Catalysed by UDP-N-acetylmuramate--alanine ligase: murC (O4N75_09240).
  3'-AMP <=> Adenosine. 3'-AMP + H2O <=> Adenosine + Orthophosphate (R01562, EC 3.1.3.6). Catalysed by 5'/3'-nucleotidase: surE.
  3'-UMP <=> Uridine. 3'-UMP + H2O <=> Uridine + Orthophosphate (R01877, EC 3.1.3.6). Catalysed by 5'/3'-nucleotidase: surE.
  Carbamate <=> Carbamoyl phosphate. ATP + Carbamate <=> ADP + Carbamoyl phosphate (R01395, EC 6.3.5.5). Catalysed by carbamoyl-phosphate synthase large subunit: O4N75_01740; carbamoyl-phosphate synthase small subunit: carA.
  D-Allose 6-phosphate <=> D-Allulose 6-phosphate (R09030, EC 5.3.1.6). Catalysed by ribose 5-phosphate isomerase B: rpiB.
  Phylloquinone <=> Phylloquinol. Phylloquinone + NADH + H+ <=> Phylloquinol + NAD+ (R03816, EC 1.6.5.2). Catalysed by NAD(P)H dehydrogenase (quinone): wrbA.
  Glutaminyl-tRNA <=> L-Glutamyl-tRNA(Gln). Glutaminyl-tRNA + L-Glutamate + Orthophosphate + ADP <=> L-Glutamyl-tRNA(Gln) + L-Glutamine + ATP + H2O (R03905, EC 6.3.5.7). Catalysed by aspartyl-tRNA(Asn)/glutamyl-tRNA(Gln) amidotransferase subunit A: gatA (O4N75_14070); aspartyl-tRNA(Asn)/glutamyl-tRNA(Gln) amidotransferase subunit B: gatB (O4N75_14055); aspartyl-tRNA(Asn)/glutamyl-tRNA(Gln) amidotransferase subunit C: gatC (O4N75_14075).
  3'-CMP <=> Cytidine. 3'-CMP + H2O <=> Cytidine + Orthophosphate (R02370, EC 3.1.3.6). Catalysed by 5'/3'-nucleotidase: surE.
  Se-Methyl-L-selenocysteine <=> Methaneselenol. Se-Methyl-L-selenocysteine + H2O <=> Pyruvate + Ammonia + Methaneselenol (R09366, EC 4.4.1.1). Catalysed by cystathionine gamma-lyase: O4N75_20505.
  L-Selenocystathionine <=> Selenohomocysteine. L-Selenocystathionine + H2O <=> Selenohomocysteine + Ammonia + Pyruvate (R04941, EC 4.4.1.13). Catalysed by cysteine-S-conjugate beta-lyase: metC.
  L-Selenomethionine <=> Methaneselenol. L-Selenomethionine + H2O <=> Methaneselenol + Ammonia + 2-Oxobutanoate (R04770, EC 4.4.1.1). Catalysed by cystathionine gamma-lyase: O4N75_20505.
  L-Selenomethionine <=> Selenomethionyl-tRNA(Met). ATP + L-Selenomethionine + tRNA(Met) <=> AMP + Diphosphate + Selenomethionyl-tRNA(Met) (R04773, EC 6.1.1.10). Catalysed by methionyl-tRNA synthetase: metG (O4N75_14755).
  Guanosine 3'-phosphate <=> Guanosine. Guanosine 3'-phosphate + H2O <=> Guanosine + Orthophosphate (R02148, EC 3.1.3.6). Catalysed by 5'/3'-nucleotidase: surE.
  trans-3-Chloroallyl aldehyde <=> trans-3-Chloro-2-propene-1-ol. trans-3-Chloro-2-propene-1-ol + NAD+ <=> trans-3-Chloroallyl aldehyde + NADH + H+ (R05233, EC 1.1.1.1). Catalysed by S-(hydroxymethyl)glutathione dehydrogenase / alcohol dehydrogenase: O4N75_04170, O4N75_17570.
  cis-3-Chloroallyl aldehyde <=> cis-3-Chloro-2-propene-1-ol. cis-3-Chloro-2-propene-1-ol + NAD+ <=> cis-3-Chloroallyl aldehyde + NADH + H+ (R05234, EC 1.1.1.1). Catalysed by S-(hydroxymethyl)glutathione dehydrogenase / alcohol dehydrogenase: O4N75_04170, O4N75_17570.
  cis-2-Chloro-4-carboxymethylenebut-2-en-1,4-olide <=> 2-Chloromaleylacetate. cis-2-Chloro-4-carboxymethylenebut-2-en-1,4-olide + H2O <=> 2-Chloromaleylacetate (R05511, EC 3.1.1.45). Catalysed by carboxymethylenebutenolidase: O4N75_15010.
  4-Fluoromuconolactone <=> 2-Maleylacetate. 4-Fluoromuconolactone + H2O <=> 2-Maleylacetate + Hydrofluoric acid (R08121, EC 3.1.1.45). Catalysed by carboxymethylenebutenolidase: O4N75_15010.
  Linamarin <=> Acetone cyanohydrin. Linamarin + H2O <=> Acetone cyanohydrin + beta-D-Glucose (R10040, EC 3.2.1.21). Catalysed by beta-glucosidase: O4N75_08815.
  (S)-2-Aminobutanoate <=> 2-Oxobutanoate. (S)-2-Aminobutanoate + 2-Oxoglutarate <=> 2-Oxobutanoate + L-Glutamate (R10991, EC 2.6.1.42). Catalysed by branched-chain amino acid aminotransferase: O4N75_05630.
  gamma-L-Glutamyl-L-2-aminobutyrate <=> Ophthalmate. ATP + gamma-L-Glutamyl-L-2-aminobutyrate + Glycine <=> ADP + Orthophosphate + Ophthalmate (R10994, EC 6.3.2.3). Catalysed by glutathione synthase: gshB.
  Acyl-[acyl-carrier protein] <=> Acyl phosphate. Acyl-[acyl-carrier protein] + Orthophosphate <=> Acyl phosphate + Acyl-carrier protein (R12240, EC 2.3.1.274). Catalysed by phosphate acyltransferase: plsX (O4N75_12480).
  Daidzin <=> Daidzein. Daidzin + H2O <=> Daidzein + beta-D-Glucose (R13051, EC 3.2.1.21). Catalysed by beta-glucosidase: O4N75_08815.
  Acyl-[acyl-carrier protein] + Malonyl-[acyl-carrier protein] <=> 3-Oxoacyl-[acyl-carrier protein] + CO2 + Acyl-carrier protein (R02768, EC 2.3.1.179, 2.3.1.41). Catalysed by 3-oxoacyl-[acyl-carrier-protein] synthase I: fabB; 3-oxoacyl-[acyl-carrier-protein] synthase II: fabF.

Other genes on the map
  ccoN (O4N75_12150): cytochrome c oxidase cbb3-type subunit I [K00404; EC 7.1.1.9]
  ccoO (O4N75_12145): cytochrome c oxidase cbb3-type subunit II [K00405]
  ccoP (O4N75_12135): cytochrome c oxidase cbb3-type subunit III [K00406]
  petA (O4N75_05500): ubiquinol-cytochrome c reductase iron-sulfur subunit [K00411; EC 7.1.1.8]
  O4N75_05225: F0F1 ATP synthase subunit C [K02110]
  atpA (O4N75_02510): F-type H+/Na+-transporting ATPase subunit alpha [K02111; EC 7.1.2.2, 7.2.2.1]
  atpD (O4N75_02520): F-type H+/Na+-transporting ATPase subunit beta [K02112; EC 7.1.2.2, 7.2.2.1]
  O4N75_04975: cytochrome c oxidase assembly protein [K02258]
  ctaD (O4N75_04960): cytochrome c oxidase subunit I [K02274; EC 7.1.1.9]
  coxB (O4N75_04955): cytochrome c oxidase subunit II [K02275; EC 7.1.1.9]
  cyoC (O4N75_09725): cytochrome o ubiquinol oxidase subunit III [K02299]
  cyoD (O4N75_09730): cytochrome o ubiquinol oxidase subunit IV [K02300]
  mtgA (O4N75_02635): peptidoglycan glycosyltransferase [K03814; EC 2.4.99.28]
  O4N75_02485: penicillin-binding protein 1A [K05366; EC 2.4.99.28, 3.4.16.4]
  O4N75_13590: penicillin-binding protein 1A [K05366; EC 2.4.99.28, 3.4.16.4]
  pbpC (O4N75_02960): penicillin-binding protein 1C [K05367; EC 2.4.99.28]
  mrdA (O4N75_09540): penicillin-binding protein 2 [K05515; EC 3.4.16.4]
  O4N75_08540: c-type cytochrome [K08738]

The pathway described above: Metabolic pathways - Phenylobacterium sp. NIBR 498073
KEGG pathway phey01100

Modules complete in this genome
  Valine/isoleucine biosynthesis, pyruvate => valine / 2-oxobutanoate => isoleucine (M00019)
  Cysteine biosynthesis, serine => cysteine (M00021)
  Shikimate pathway, phosphoenolpyruvate + erythrose-4P => chorismate (M00022)
  Tryptophan biosynthesis, chorismate => tryptophan (M00023)
  Ornithine biosynthesis, glutamate => ornithine (M00028)
  De novo purine biosynthesis, PRPP + glutamine => IMP (M00048)
  Adenine ribonucleotide biosynthesis, IMP => ADP,ATP (M00049)
  Guanine ribonucleotide biosynthesis, IMP => GDP,GTP (M00050)
  Cytochrome c oxidase, cbb3-type (M00156)
  Histidine degradation, histidine => N-formiminoglutamate => glutamate (M00045)
  NADH:quinone oxidoreductase, prokaryotes (M00144)
  Succinate dehydrogenase, prokaryotes (M00149)
  Citrate cycle, first carbon oxidation, oxaloacetate => 2-oxoglutarate (M00010)
  Citrate cycle, second carbon oxidation, 2-oxoglutarate => oxaloacetate (M00011)
  Glyoxylate cycle (M00012)
  Glycolysis, core module involving three-carbon compounds (M00002)
  Gluconeogenesis, oxaloacetate => fructose-6P (M00003)
  Glycolysis (Embden-Meyerhof pathway), glucose => pyruvate (M00001)
  Pentose phosphate pathway, non-oxidative phase, fructose-6P => ribose-5P (M00007)
  Entner-Doudoroff pathway, glucose-6P => glyceraldehyde-3P + pyruvate (M00008)
  Proline biosynthesis, glutamate => proline (M00015)
  Lysine biosynthesis, succinyl-DAP pathway, aspartate => lysine (M00016)
  Coenzyme A biosynthesis, pantothenate => CoA (M00120)
  Biotin biosynthesis, pimeloyl-ACP/CoA => biotin (M00123)
  Cytochrome bc1 complex respiratory unit (M00151)
  Cytochrome c oxidase, prokaryotes (M00155)
  UDP-Glc biosynthesis, Glc => UDP-Glc (M00549)
  Cytochrome o ubiquinol oxidase (M00417)
  Assimilatory nitrate reduction, nitrate => ammonia (M00531)
  Isoleucine biosynthesis, threonine => 2-oxobutanoate => isoleucine (M00570)
  F-type ATPase, prokaryotes and chloroplasts (M00157)
  Leucine biosynthesis, 2-oxoisovalerate => 2-oxoisocaproate (M00432)
  Fatty acid biosynthesis, elongation (M00083)
  CAM (Crassulacean acid metabolism), light (M00169)
  Arginine biosynthesis, ornithine => arginine (M00844)
  dTDP-L-Rha biosynthesis, Glc-1P => dTDP-L-Rha (M00793)
  Lipoic acid biosynthesis, plants and bacteria, octanoyl-ACP => dihydrolipoyl-E2/H (M00881)
  Pyrimidine deoxyribonucleotide biosynthesis, UDP => dTTP (M00938)
  Proline degradation, proline => glutamate (M00970)
  UDP-GlcNAc biosynthesis, prokaryotes, Fru-6P => UDP-GlcNAc (M00909)
  UDP-MurNAc biosynthesis, Fru-6P => UDP-MurNAc (M00995)
  PreQ1 biosynthesis, GTP => 7-Aminomethyl-7-deazaguanine (M00988)
